De Novo Triacylglycerol Biosynthesis TG(20:0/16:0/10:0) (SMP0104577, PW105618)

Organism: Rattus norvegicus
Category: Metabolic

Summary:
A triglyceride (TG, triacylglycerol, TAG, or triacylglyceride) is an ester derived from glycerol and three fatty acids. Triglycerides are the main constituents of body fat in humans and other animals, as well as vegetable fat. They are also present in the blood to enable the bidirectional transference of adipose fat and blood glucose from the liver, and are a major component of human skin oils (Wikipedia). De novo biosynthesis of triglycerides is also known as the phosphatidic acid pathway, and it is mainly associated with the liver and adipose tissue. All membrane-localized enzymes are coloured dark green in the image. First, dihydroxyacetone phosphate (or glycerone phosphate) from glycolysis is used by the cytosolic enzyme glycerol-3-phosphate dehydrogenase [NAD(+)] to synthesize sn-glycerol 3-phosphate. Second, the mitochondrial outer membrane enzyme glycerol-3-phosphate acyltransferase esterifies an acyl-group to the sn-1 position of sn-glycerol 3-phosphate to form 1-acyl-sn-glycerol 3-phosphate (lysophosphatidic acid or LPA). The next three steps are localized to the endoplasmic reticulum membrane. The enzyme 1-acyl-sn-glycerol-3-phosphate acyltransferase converts LPA into phosphatidic acid (1,2-diacyl-sn-glycerol 3-phosphate) by esterifying an acyl-group to the sn-2 position of the glycerol backbone. Next, magnesium-dependent phosphatidate phosphatase catalyzes the conversion of phosphatidic acid into diacylglycerol. Last, the enzyme diacylglycerol O-acyltransferase synthesizes triacylglycerol from diacylglycerol and a fatty acyl-CoA.

Proteins:
Glycerol-3-phosphate dehydrogenase [NAD(+)] (Gpd1l, D3ZAP9); Glycerol-3-phosphate acyltransferase 2, mitochondrial (Gpat2, D3ZI76); 1-acylglycerol-3-phosphate O-acyltransferase 1; Lipin 2; Diacylglycerol O-acyltransferase 1 (Dgat1, Q9ERM3)

Metabolites:
Coenzyme A; DG(20:0/16:0/0:0); Decanoyl-CoA; Dihydroxyacetone phosphate; Eicosanoyl-CoA; Glycerol 3-phosphate; Hydrogen Ion; LPA(20:0/0:0); NAD; NADH; PA(20:0/16:0); Palmityl-CoA; Phosphate; TG(20:0/16:0/10:0); Water

Reactions:
1. NADH + Dihydroxyacetone phosphate + Hydrogen Ion => NAD + Glycerol 3-phosphate; enzyme: Glycerol-3-phosphate dehydrogenase [NAD(+)], cytoplasmic (Gpd1l)
2. Eicosanoyl-CoA + Glycerol 3-phosphate => Coenzyme A + LPA(20:0/0:0); enzyme: Glycerol-3-phosphate acyltransferase 2, mitochondrial (Gpat2)
3. Transport: LPA(20:0/0:0) [Mitochondrial Outer Membrane] => LPA(20:0/0:0) [Endoplasmic Reticulum Membrane]
4. LPA(20:0/0:0) + Palmityl-CoA => Coenzyme A + PA(20:0/16:0); enzyme: 1-acylglycerol-3-phosphate O-acyltransferase 1
5. Water + PA(20:0/16:0) => DG(20:0/16:0/0:0) + Phosphate; enzyme: Lipin 2
6. DG(20:0/16:0/0:0) + Decanoyl-CoA => Coenzyme A + TG(20:0/16:0/10:0); enzyme: Diacylglycerol O-acyltransferase (Dgat1)

Linked pathways:
Glycolysis via Dihydroxyacetone phosphate